GCA_001729785.1 (dienerlab/2026_strain_course): glycogen biosynthesis III (from alpha-maltose 1-phosphate)
Organism: an organism or community that the file does not name
16 reactions and 7 genes.

- Glucose-1-phosphate ⇌ D-glucose-6-phosphate in the cytosol. alpha-D-Glucose 1-phosphate 1,6-phosphomutase (EC 5.4.2.2), encoded by CP017183_1_1218 or CP017183_1_2792. KEGG R08639; MetaNetX MNXR102548.
- Ribose 1-phosphate ⇌ ribose-5-phosphate in the cytosol. D-Ribose 1,5-phosphomutase (EC 5.4.2.2), encoded by CP017183_1_1218 or CP017183_1_2792 or CP017183_1_615. MetaNetX MNXR106810.
- Maltose ⇌ TRHL in the cytosol. Maltose alpha-D-glucosylmutase (EC 5.4.99.16), encoded by CP017183_1_3509 or CP017183_1_467. KEGG R01557, R06218; MetaNetX MNXR101757.
- alpha-Maltose ⇌ TRHL in the cytosol. Maltose alpha-D-glucosylmutase (EC 5.4.99.16), encoded by CP017183_1_3509 or CP017183_1_467.
- beta-Maltose ⇌ TRHL in the cytosol. Maltose alpha-D-glucosylmutase (EC 5.4.99.16), encoded by CP017183_1_3509 or CP017183_1_467.
- H2O + Trehalose 6-phosphate → Phosphate + TRHL in the cytosol. Trehalose-6-phosphate phosphohydrolase (EC 3.1.3.12), encoded by CP017183_1_2656. KEGG R02778, R06228; MetaNetX MNXR104926.
- alpha-D-Hexose 1-phosphate ⇌ alpha-D-Hexose 6-phosphate in the cytosol. alpha-D-Hexose 1-phosphate 1,6-phosphomutase (EC 5.4.2.2), encoded by CP017183_1_1218 or CP017183_1_2792. KEGG R03319; MetaNetX MNXR108091.
- branching glycogen → Glycogen in the cytosol. 1,4-alpha-glucan branching enzyme (glycogen -> bglycogen) (EC 2.4.1.18), encoded by CP017183_1_4014.
- Amylose ⇌ Glycogen in the cytosol. 1,4-alpha-glucan branching enzyme (EC 2.4.1.18), encoded by CP017183_1_4014.
- Glucose-1-phosphate ⇌ beta-D-Glucose 6-phosphate in the cytosol. alpha-D-glucose 1,6-phosphomutase (EC 5.4.2.2), encoded by CP017183_1_1218 or CP017183_1_2792.
- Ribose 1-phosphate ⇌ alpha-D-Ribose 5-phosphate in the cytosol. D-Ribose 1,5-phosphomutase (EC 5.4.2.2), encoded by CP017183_1_1218 or CP017183_1_2792 or CP017183_1_615.
- H2O + 6-O-mycolyl-trehalose-6-phosphate-c0 → Phosphate + alpha,alpha'-Trehalose 6-mycolate in the cytosol. 6-O-mycolyl-trehalose-6-phosphatase (EC 3.1.3.12), encoded by CP017183_1_2656.
- H2O + 6-O-cis-methoxy-mycolyl-trehalose 6-phosphate → Phosphate + trehalose-cis-methoxy-mono-mycolate in the cytosol. 6-O-cis-methoxy-mycolyl-trehalose-6-phosphatase (EC 3.1.3.12), encoded by CP017183_1_2656.
- H2O + 6-O-trans-methoxy-mycolyl-trehalose 6-phosphate → Phosphate + trehalose-trans-methoxy-mono-mycolate in the cytosol. 6-O-trans-methoxy-mycolyl-trehalose-6-phosphatase (EC 3.1.3.12), encoded by CP017183_1_2656.
- H2O + 6-O-cis-keto-mycolyl-trehalose 6-phosphate → Phosphate + trehalose-cis-keto-mono-mycolate in the cytosol. 6-O-cis-keto-mycolyl-trehalose-6-phosphatase (EC 3.1.3.12), encoded by CP017183_1_2656.
- H2O + 6-O-trans-keto-mycolyl-trehalose 6-phosphate → Phosphate + trehalose-trans-keto-mono-mycolate in the cytosol. 6-O-trans-keto-mycolyl-trehalose-6-phosphatase (EC 3.1.3.12), encoded by CP017183_1_2656.

Genes: CP017183_1_1218, CP017183_1_2792, CP017183_1_615, CP017183_1_3509, CP017183_1_467, CP017183_1_2656, CP017183_1_4014